TCA Cycle in Symbiobacterium thermophilum IAM 14863
Subsystem of Symbiobacterium_thermophilum_IAM_14863_SEED_model (yw595/SEED), a genome-scale metabolic model of Symbiobacterium thermophilum IAM 14863. It holds 12 reactions and 23 genes.

1. (S)-malate:NAD+ oxidoreductase (rxn00248), EC 1.1.1.299, 1.1.1.37
   NAD + L-Malate ⇌ NADH + Oxaloacetate + H+  (cytosol)
   Genes: peg.2433

2. Citrate oxaloacetate-lyase ((pro-3S)-CH2COO- -> acetyl-CoA) (rxn00256), EC 2.3.3.3
   H2O + Acetyl-CoA + Oxaloacetate → CoA + H+ + Citrate  (cytosol)
   Genes: peg.2432

3. citrate hydro-lyase (rxn00973), EC 4.2.1.3
   Citrate ⇌ Isocitrate  (cytosol)
   Genes: peg.3034

4. Isocitrate:NADP+ oxidoreductase (decarboxylating) (rxn01387), EC 1.1.1.42
   NADP + Isocitrate ⇌ NADPH + H+ + Oxalosuccinate  (cytosol)
   Genes: peg.2434

5. Oxalosuccinate:NADP+ oxidoreductase (decarboxylating) (rxn00199), EC 1.1.1.42
   H+ + Oxalosuccinate → CO2 + 2-Oxoglutarate  (cytosol)
   Genes: peg.2434

6. 2-oxoglutarate synthase (rev) (rxn05939), EC 1.2.7.3
   CO2 + H+ + Succinyl-CoA + Reducedferredoxin ⇌ CoA + 2-Oxoglutarate + Oxidizedferredoxin  (cytosol)
   Genes: (peg.1264 and peg.1265) or (peg.219 and peg.220 and peg.221)

7. isocitrate hydro-lyase (rxn01388), EC 4.2.1.3
   Isocitrate ⇌ H2O + cis-Aconitate  (cytosol)
   Genes: peg.3034

8. citrate hydro-lyase (rxn00974), EC 4.2.1.3
   Citrate ⇌ H2O + cis-Aconitate  (cytosol)
   Genes: peg.3034

9. Isocitrate:NAD+ oxidoreductase (decarboxylating) (rxn00505), EC 1.1.1.41
   NAD + Isocitrate → NADH + CO2 + 2-Oxoglutarate  (cytosol)
   Genes: peg.1876

10. (S)-Malate hydro-lyase (rxn00799), EC 4.2.1.2
   L-Malate ⇌ H2O + Fumarate  (cytosol)
   Genes: (peg.2425 and peg.2426) or (peg.2531 and peg.2532)

11. Succinate:(acceptor) oxidoreductase (rxn00288), EC 1.3.99.1
   FAD + Succinate ⇌ Fumarate + FADH2  (cytosol)
   Genes: (peg.2527 and peg.2528 and peg.2529 and peg.2530) or (peg.3045 and peg.3046 and peg.3047)

12. Succinate:CoA ligase (ADP-forming) (rxn00285), EC 6.2.1.5
   ATP + CoA + Succinate ⇌ ADP + Phosphate + Succinyl-CoA  (cytosol)
   Genes: peg.2422 and peg.2423

Genes: peg.2434, peg.3034, peg.2433, peg.1876, peg.2425, peg.2426, peg.2531, peg.2532, peg.1264, peg.1265, peg.219, peg.220, peg.221, peg.2432, peg.2422, peg.2423, peg.2527, peg.2528, peg.2529, peg.2530, peg.3045, peg.3046, peg.3047